lipid remodeling, cold stress in an organism or community that the file does not name (part 2 of 3)
Subsystem of Model Exported from COBRA Toolbox (emilpaulitz/PCM), a genome-scale metabolic model of an organism or community that the file does not name. It holds 306 reactions and 2 genes.

104. phytyl ester synthase (PES_pg150_EXP_2), EC 2.3.1.-
   [FA0705] CoA 18:3(9Z,12Z,15Z) [Linolenoyl-CoA] [chloroplastMembrane] + [GL0201] DG(18:2(9Z,12Z)/18:2(9Z,12Z)) [chloroplastMembrane] + 0.462339 prot_G00950 [chloroplast] -> CoA [chloroplast] + [GL0301] TG(18:2(9Z,12Z)_18:2(9Z,12Z)_18:3(9Z,12Z,15Z)) [plastoglobuli]
   Genes: ATJea_3G35840

105. phytyl ester synthase (PES_pg15_EXP_1), EC 2.3.1.-
   [FA0706] 16:0-acp [Hexadecanoyl-[acyl-carrier-protein]] [chloroplast] + [GL0201] DG(18:3(9Z,12Z,15Z)/16:3(7Z,10Z,13Z)), prokaryotic [chloroplastMembrane] + 0.459449 prot_G00317 [chloroplast] -> holo-[acyl-carrier-protein] [chloroplast] + [GL0301] TG(16:0_16:3(7Z,10Z,13Z)_18:3(9Z,12Z,15Z)) [plastoglobuli]
   Genes: ATJea_1G51100

106. phytyl ester synthase (PES_pg15_EXP_2), EC 2.3.1.-
   [FA0706] 16:0-acp [Hexadecanoyl-[acyl-carrier-protein]] [chloroplast] + [GL0201] DG(18:3(9Z,12Z,15Z)/16:3(7Z,10Z,13Z)), prokaryotic [chloroplastMembrane] + 0.462339 prot_G00950 [chloroplast] -> holo-[acyl-carrier-protein] [chloroplast] + [GL0301] TG(16:0_16:3(7Z,10Z,13Z)_18:3(9Z,12Z,15Z)) [plastoglobuli]
   Genes: ATJea_3G35840

107. phytyl ester synthase (PES_pg16_EXP_1), EC 2.3.1.-
   [FA0706] 16:0-acp [Hexadecanoyl-[acyl-carrier-protein]] [chloroplast] + [GL0201] DG(18:1(9Z)_18:2(9Z,12Z)) [chloroplastMembrane] + 0.459449 prot_G00317 [chloroplast] -> holo-[acyl-carrier-protein] [chloroplast] + [GL0301] TG(16:0_18:1(9Z)_18:2(9Z,12Z)) [plastoglobuli]
   Genes: ATJea_1G51100

108. phytyl ester synthase (PES_pg16_EXP_2), EC 2.3.1.-
   [FA0706] 16:0-acp [Hexadecanoyl-[acyl-carrier-protein]] [chloroplast] + [GL0201] DG(18:1(9Z)_18:2(9Z,12Z)) [chloroplastMembrane] + 0.462339 prot_G00950 [chloroplast] -> holo-[acyl-carrier-protein] [chloroplast] + [GL0301] TG(16:0_18:1(9Z)_18:2(9Z,12Z)) [plastoglobuli]
   Genes: ATJea_3G35840

109. phytyl ester synthase (PES_pg17_EXP_1), EC 2.3.1.-
   [FA0706] 16:0-acp [Hexadecanoyl-[acyl-carrier-protein]] [chloroplast] + [GL0201] DG(18:2(9Z,12Z)/18:2(9Z,12Z)) [chloroplastMembrane] + 0.459449 prot_G00317 [chloroplast] -> holo-[acyl-carrier-protein] [chloroplast] + [GL0301] TG(18:2(9Z,12Z)/18:2(9Z,12Z)/16:0) [plastoglobuli]
   Genes: ATJea_1G51100

110. phytyl ester synthase (PES_pg17_EXP_2), EC 2.3.1.-
   [FA0706] 16:0-acp [Hexadecanoyl-[acyl-carrier-protein]] [chloroplast] + [GL0201] DG(18:2(9Z,12Z)/18:2(9Z,12Z)) [chloroplastMembrane] + 0.462339 prot_G00950 [chloroplast] -> holo-[acyl-carrier-protein] [chloroplast] + [GL0301] TG(18:2(9Z,12Z)/18:2(9Z,12Z)/16:0) [plastoglobuli]
   Genes: ATJea_3G35840

111. phytyl ester synthase (PES_pg1_EXP_1), EC 2.3.1.-
   [FA0706] 16:0-acp [Hexadecanoyl-[acyl-carrier-protein]] [chloroplast] + [GL0201] DG(16:0/16:0) [chloroplastMembrane] + 0.459449 prot_G00317 [chloroplast] -> holo-[acyl-carrier-protein] [chloroplast] + [GL0301] TG(16:0/16:0/16:0) [plastoglobuli]
   Genes: ATJea_1G51100

112. phytyl ester synthase (PES_pg1_EXP_2), EC 2.3.1.-
   [FA0706] 16:0-acp [Hexadecanoyl-[acyl-carrier-protein]] [chloroplast] + [GL0201] DG(16:0/16:0) [chloroplastMembrane] + 0.462339 prot_G00950 [chloroplast] -> holo-[acyl-carrier-protein] [chloroplast] + [GL0301] TG(16:0/16:0/16:0) [plastoglobuli]
   Genes: ATJea_3G35840

113. phytyl ester synthase (PES_pg20_EXP_1), EC 2.3.1.-
   [FA0705] CoA 16:1(7Z) [cis-hexadec-7-enoyl-CoA] [chloroplastMembrane] + [GL0201] DG(16:0/16:0) [chloroplastMembrane] + 0.459449 prot_G00317 [chloroplast] -> CoA [chloroplast] + [GL0301] TG(16:0_16:0_16:1(7Z)) [plastoglobuli]
   Genes: ATJea_1G51100

114. phytyl ester synthase (PES_pg20_EXP_2), EC 2.3.1.-
   [FA0705] CoA 16:1(7Z) [cis-hexadec-7-enoyl-CoA] [chloroplastMembrane] + [GL0201] DG(16:0/16:0) [chloroplastMembrane] + 0.462339 prot_G00950 [chloroplast] -> CoA [chloroplast] + [GL0301] TG(16:0_16:0_16:1(7Z)) [plastoglobuli]
   Genes: ATJea_3G35840

115. phytyl ester synthase (PES_pg21_EXP_1), EC 2.3.1.-
   [FA0705] CoA 16:1(7Z) [cis-hexadec-7-enoyl-CoA] [chloroplastMembrane] + [GL0201] DG(16:1(7Z)_16:0) [chloroplastMembrane] + 0.459449 prot_G00317 [chloroplast] -> CoA [chloroplast] + [GL0301] TG(16:0_16:1(7Z)_16:1(7Z)) [plastoglobuli]
   Genes: ATJea_1G51100

116. phytyl ester synthase (PES_pg21_EXP_2), EC 2.3.1.-
   [FA0705] CoA 16:1(7Z) [cis-hexadec-7-enoyl-CoA] [chloroplastMembrane] + [GL0201] DG(16:1(7Z)_16:0) [chloroplastMembrane] + 0.462339 prot_G00950 [chloroplast] -> CoA [chloroplast] + [GL0301] TG(16:0_16:1(7Z)_16:1(7Z)) [plastoglobuli]
   Genes: ATJea_3G35840

117. phytyl ester synthase (PES_pg22_EXP_1), EC 2.3.1.-
   [FA0705] CoA 16:1(7Z) [cis-hexadec-7-enoyl-CoA] [chloroplastMembrane] + [GL0201] DG(16:1(7Z)/16:1(7Z)) [chloroplastMembrane] + 0.459449 prot_G00317 [chloroplast] -> CoA [chloroplast] + [GL0301] TG(16:1(7Z)/16:1(7Z)/16:1(7Z)) [plastoglobuli]
   Genes: ATJea_1G51100

118. phytyl ester synthase (PES_pg22_EXP_2), EC 2.3.1.-
   [FA0705] CoA 16:1(7Z) [cis-hexadec-7-enoyl-CoA] [chloroplastMembrane] + [GL0201] DG(16:1(7Z)/16:1(7Z)) [chloroplastMembrane] + 0.462339 prot_G00950 [chloroplast] -> CoA [chloroplast] + [GL0301] TG(16:1(7Z)/16:1(7Z)/16:1(7Z)) [plastoglobuli]
   Genes: ATJea_3G35840

119. phytyl ester synthase (PES_pg23_EXP_1), EC 2.3.1.-
   [FA0705] CoA 16:1(7Z) [cis-hexadec-7-enoyl-CoA] [chloroplastMembrane] + [GL0201] DG(16:1(7Z)_16:2(7Z,10Z)) [chloroplastMembrane] + 0.459449 prot_G00317 [chloroplast] -> CoA [chloroplast] + [GL0301] TG(16:1(7Z)_16:1(7Z)_16:2(7Z,10Z)) [plastoglobuli]
   Genes: ATJea_1G51100

120. phytyl ester synthase (PES_pg23_EXP_2), EC 2.3.1.-
   [FA0705] CoA 16:1(7Z) [cis-hexadec-7-enoyl-CoA] [chloroplastMembrane] + [GL0201] DG(16:1(7Z)_16:2(7Z,10Z)) [chloroplastMembrane] + 0.462339 prot_G00950 [chloroplast] -> CoA [chloroplast] + [GL0301] TG(16:1(7Z)_16:1(7Z)_16:2(7Z,10Z)) [plastoglobuli]
   Genes: ATJea_3G35840

121. phytyl ester synthase (PES_pg24_EXP_1), EC 2.3.1.-
   [FA0705] CoA 16:1(7Z) [cis-hexadec-7-enoyl-CoA] [chloroplastMembrane] + [GL0201] DG(16:2(7Z,10Z)/16:2(7Z,10Z)) [chloroplastMembrane] + 0.459449 prot_G00317 [chloroplast] -> CoA [chloroplast] + [GL0301] TG(16:1(7Z)_16:2(7Z,10Z)_16:2(7Z,10Z)) [plastoglobuli]
   Genes: ATJea_1G51100

122. phytyl ester synthase (PES_pg24_EXP_2), EC 2.3.1.-
   [FA0705] CoA 16:1(7Z) [cis-hexadec-7-enoyl-CoA] [chloroplastMembrane] + [GL0201] DG(16:2(7Z,10Z)/16:2(7Z,10Z)) [chloroplastMembrane] + 0.462339 prot_G00950 [chloroplast] -> CoA [chloroplast] + [GL0301] TG(16:1(7Z)_16:2(7Z,10Z)_16:2(7Z,10Z)) [plastoglobuli]
   Genes: ATJea_3G35840

123. phytyl ester synthase (PES_pg25_EXP_1), EC 2.3.1.-
   [FA0705] CoA 16:1(7Z) [cis-hexadec-7-enoyl-CoA] [chloroplastMembrane] + [GL0201] DG(16:2(7Z,10Z)/16:3(7Z,10Z,13Z)) [chloroplastMembrane] + 0.459449 prot_G00317 [chloroplast] -> CoA [chloroplast] + [GL0301] TG(16:1(7Z)_16:2(7Z,10Z)_16:3(7Z,10Z,13Z)) [plastoglobuli]
   Genes: ATJea_1G51100

124. phytyl ester synthase (PES_pg25_EXP_2), EC 2.3.1.-
   [FA0705] CoA 16:1(7Z) [cis-hexadec-7-enoyl-CoA] [chloroplastMembrane] + [GL0201] DG(16:2(7Z,10Z)/16:3(7Z,10Z,13Z)) [chloroplastMembrane] + 0.462339 prot_G00950 [chloroplast] -> CoA [chloroplast] + [GL0301] TG(16:1(7Z)_16:2(7Z,10Z)_16:3(7Z,10Z,13Z)) [plastoglobuli]
   Genes: ATJea_3G35840

125. phytyl ester synthase (PES_pg26_EXP_1), EC 2.3.1.-
   [FA0705] CoA 16:1(7Z) [cis-hexadec-7-enoyl-CoA] [chloroplastMembrane] + [GL0201] DG(18:1(9Z)/16:0), prokaryotic [chloroplastMembrane] + 0.459449 prot_G00317 [chloroplast] -> CoA [chloroplast] + [GL0301] TG(16:0_16:1(7Z)_18:1(9Z)) [plastoglobuli]
   Genes: ATJea_1G51100

126. phytyl ester synthase (PES_pg26_EXP_2), EC 2.3.1.-
   [FA0705] CoA 16:1(7Z) [cis-hexadec-7-enoyl-CoA] [chloroplastMembrane] + [GL0201] DG(18:1(9Z)/16:0), prokaryotic [chloroplastMembrane] + 0.462339 prot_G00950 [chloroplast] -> CoA [chloroplast] + [GL0301] TG(16:0_16:1(7Z)_18:1(9Z)) [plastoglobuli]
   Genes: ATJea_3G35840

127. phytyl ester synthase (PES_pg27_EXP_1), EC 2.3.1.-
   [FA0705] CoA 16:1(7Z) [cis-hexadec-7-enoyl-CoA] [chloroplastMembrane] + [GL0201] DG(18:1(9Z)/16:1(7Z)), prokaryotic [chloroplastMembrane] + 0.459449 prot_G00317 [chloroplast] -> CoA [chloroplast] + [GL0301] TG(16:1(7Z)_16:1(7Z)_18:1(9Z)) [plastoglobuli]
   Genes: ATJea_1G51100

128. phytyl ester synthase (PES_pg27_EXP_2), EC 2.3.1.-
   [FA0705] CoA 16:1(7Z) [cis-hexadec-7-enoyl-CoA] [chloroplastMembrane] + [GL0201] DG(18:1(9Z)/16:1(7Z)), prokaryotic [chloroplastMembrane] + 0.462339 prot_G00950 [chloroplast] -> CoA [chloroplast] + [GL0301] TG(16:1(7Z)_16:1(7Z)_18:1(9Z)) [plastoglobuli]
   Genes: ATJea_3G35840

129. phytyl ester synthase (PES_pg28_EXP_1), EC 2.3.1.-
   [FA0705] CoA 16:1(7Z) [cis-hexadec-7-enoyl-CoA] [chloroplastMembrane] + [GL0201] DG(16:0/18:3(9Z,12Z,15Z)), eukaryotic [chloroplastMembrane] + 0.459449 prot_G00317 [chloroplast] -> CoA [chloroplast] + [GL0301] TG(16:0_16:1(7Z)_18:3(9Z,12Z,15Z)) [plastoglobuli]
   Genes: ATJea_1G51100

130. phytyl ester synthase (PES_pg28_EXP_2), EC 2.3.1.-
   [FA0705] CoA 16:1(7Z) [cis-hexadec-7-enoyl-CoA] [chloroplastMembrane] + [GL0201] DG(16:0/18:3(9Z,12Z,15Z)), eukaryotic [chloroplastMembrane] + 0.462339 prot_G00950 [chloroplast] -> CoA [chloroplast] + [GL0301] TG(16:0_16:1(7Z)_18:3(9Z,12Z,15Z)) [plastoglobuli]
   Genes: ATJea_3G35840

131. phytyl ester synthase (PES_pg29_EXP_1), EC 2.3.1.-
   [FA0705] CoA 16:1(7Z) [cis-hexadec-7-enoyl-CoA] [chloroplastMembrane] + [GL0201] DG(18:1(9Z)/16:2(7Z,10Z)), prokaryotic [chloroplastMembrane] + 0.459449 prot_G00317 [chloroplast] -> CoA [chloroplast] + [GL0301] TG(16:1(7Z)_16:2(7Z,10Z)_18:1(9Z)) [plastoglobuli]
   Genes: ATJea_1G51100

132. phytyl ester synthase (PES_pg29_EXP_2), EC 2.3.1.-
   [FA0705] CoA 16:1(7Z) [cis-hexadec-7-enoyl-CoA] [chloroplastMembrane] + [GL0201] DG(18:1(9Z)/16:2(7Z,10Z)), prokaryotic [chloroplastMembrane] + 0.462339 prot_G00950 [chloroplast] -> CoA [chloroplast] + [GL0301] TG(16:1(7Z)_16:2(7Z,10Z)_18:1(9Z)) [plastoglobuli]
   Genes: ATJea_3G35840

133. phytyl ester synthase (PES_pg2_EXP_1), EC 2.3.1.-
   [FA0706] 16:0-acp [Hexadecanoyl-[acyl-carrier-protein]] [chloroplast] + [GL0201] DG(16:1(7Z)_16:0) [chloroplastMembrane] + 0.459449 prot_G00317 [chloroplast] -> holo-[acyl-carrier-protein] [chloroplast] + [GL0301] TG(16:0_16:0_16:1(7Z)) [plastoglobuli]
   Genes: ATJea_1G51100

134. phytyl ester synthase (PES_pg2_EXP_2), EC 2.3.1.-
   [FA0706] 16:0-acp [Hexadecanoyl-[acyl-carrier-protein]] [chloroplast] + [GL0201] DG(16:1(7Z)_16:0) [chloroplastMembrane] + 0.462339 prot_G00950 [chloroplast] -> holo-[acyl-carrier-protein] [chloroplast] + [GL0301] TG(16:0_16:0_16:1(7Z)) [plastoglobuli]
   Genes: ATJea_3G35840

135. phytyl ester synthase (PES_pg30_EXP_1), EC 2.3.1.-
   [FA0705] CoA 16:1(7Z) [cis-hexadec-7-enoyl-CoA] [chloroplastMembrane] + [GL0201] DG(18:2(9Z,12Z)/16:1(7Z)), prokaryotic [chloroplastMembrane] + 0.459449 prot_G00317 [chloroplast] -> CoA [chloroplast] + [GL0301] TG(16:1(7Z)_16:1(7Z)_18:2(9Z,12Z)) [plastoglobuli]
   Genes: ATJea_1G51100

136. phytyl ester synthase (PES_pg30_EXP_2), EC 2.3.1.-
   [FA0705] CoA 16:1(7Z) [cis-hexadec-7-enoyl-CoA] [chloroplastMembrane] + [GL0201] DG(18:2(9Z,12Z)/16:1(7Z)), prokaryotic [chloroplastMembrane] + 0.462339 prot_G00950 [chloroplast] -> CoA [chloroplast] + [GL0301] TG(16:1(7Z)_16:1(7Z)_18:2(9Z,12Z)) [plastoglobuli]
   Genes: ATJea_3G35840

137. phytyl ester synthase (PES_pg31_EXP_1), EC 2.3.1.-
   [FA0705] CoA 16:1(7Z) [cis-hexadec-7-enoyl-CoA] [chloroplastMembrane] + [GL0201] DG(18:2(9Z,12Z)/16:2(7Z,10Z)), prokaryotic [chloroplastMembrane] + 0.459449 prot_G00317 [chloroplast] -> CoA [chloroplast] + [GL0301] TG(16:1(7Z)_16:2(7Z,10Z)_18:2(9Z,12Z)) [plastoglobuli]
   Genes: ATJea_1G51100

138. phytyl ester synthase (PES_pg31_EXP_2), EC 2.3.1.-
   [FA0705] CoA 16:1(7Z) [cis-hexadec-7-enoyl-CoA] [chloroplastMembrane] + [GL0201] DG(18:2(9Z,12Z)/16:2(7Z,10Z)), prokaryotic [chloroplastMembrane] + 0.462339 prot_G00950 [chloroplast] -> CoA [chloroplast] + [GL0301] TG(16:1(7Z)_16:2(7Z,10Z)_18:2(9Z,12Z)) [plastoglobuli]
   Genes: ATJea_3G35840

139. phytyl ester synthase (PES_pg32_EXP_1), EC 2.3.1.-
   [FA0705] CoA 16:1(7Z) [cis-hexadec-7-enoyl-CoA] [chloroplastMembrane] + [GL0201] DG(18:2(9Z,12Z)/16:3(7Z,10Z,13Z)), prokaryotic [chloroplastMembrane] + 0.459449 prot_G00317 [chloroplast] -> CoA [chloroplast] + [GL0301] TG(16:1(7Z)_16:3(7Z,10Z,13Z)_18:2(9Z,12Z)) [plastoglobuli]
   Genes: ATJea_1G51100

140. phytyl ester synthase (PES_pg32_EXP_2), EC 2.3.1.-
   [FA0705] CoA 16:1(7Z) [cis-hexadec-7-enoyl-CoA] [chloroplastMembrane] + [GL0201] DG(18:2(9Z,12Z)/16:3(7Z,10Z,13Z)), prokaryotic [chloroplastMembrane] + 0.462339 prot_G00950 [chloroplast] -> CoA [chloroplast] + [GL0301] TG(16:1(7Z)_16:3(7Z,10Z,13Z)_18:2(9Z,12Z)) [plastoglobuli]
   Genes: ATJea_3G35840

141. phytyl ester synthase (PES_pg33_EXP_1), EC 2.3.1.-
   [FA0705] CoA 16:1(7Z) [cis-hexadec-7-enoyl-CoA] [chloroplastMembrane] + [GL0201] DG(18:3(9Z,12Z,15Z)/16:2(7Z,10Z)), prokaryotic [chloroplastMembrane] + 0.459449 prot_G00317 [chloroplast] -> CoA [chloroplast] + [GL0301] TG(16:1(7Z)_16:2(7Z,10Z)_18:3(9Z,12Z,15Z)) [plastoglobuli]
   Genes: ATJea_1G51100

142. phytyl ester synthase (PES_pg33_EXP_2), EC 2.3.1.-
   [FA0705] CoA 16:1(7Z) [cis-hexadec-7-enoyl-CoA] [chloroplastMembrane] + [GL0201] DG(18:3(9Z,12Z,15Z)/16:2(7Z,10Z)), prokaryotic [chloroplastMembrane] + 0.462339 prot_G00950 [chloroplast] -> CoA [chloroplast] + [GL0301] TG(16:1(7Z)_16:2(7Z,10Z)_18:3(9Z,12Z,15Z)) [plastoglobuli]
   Genes: ATJea_3G35840

143. phytyl ester synthase (PES_pg34_EXP_1), EC 2.3.1.-
   [FA0705] CoA 16:1(7Z) [cis-hexadec-7-enoyl-CoA] [chloroplastMembrane] + [GL0201] DG(18:3(9Z,12Z,15Z)/16:3(7Z,10Z,13Z)), prokaryotic [chloroplastMembrane] + 0.459449 prot_G00317 [chloroplast] -> CoA [chloroplast] + [GL0301] TG(18:3(9Z,12Z,15Z)/16:3(7Z,10Z,13Z)/16:1(7Z)) [plastoglobuli]
   Genes: ATJea_1G51100

144. phytyl ester synthase (PES_pg34_EXP_2), EC 2.3.1.-
   [FA0705] CoA 16:1(7Z) [cis-hexadec-7-enoyl-CoA] [chloroplastMembrane] + [GL0201] DG(18:3(9Z,12Z,15Z)/16:3(7Z,10Z,13Z)), prokaryotic [chloroplastMembrane] + 0.462339 prot_G00950 [chloroplast] -> CoA [chloroplast] + [GL0301] TG(18:3(9Z,12Z,15Z)/16:3(7Z,10Z,13Z)/16:1(7Z)) [plastoglobuli]
   Genes: ATJea_3G35840

145. phytyl ester synthase (PES_pg35_EXP_1), EC 2.3.1.-
   [FA0705] CoA 16:1(7Z) [cis-hexadec-7-enoyl-CoA] [chloroplastMembrane] + [GL0201] DG(18:1(9Z)_18:2(9Z,12Z)) [chloroplastMembrane] + 0.459449 prot_G00317 [chloroplast] -> CoA [chloroplast] + [GL0301] TG(16:1(7Z)_18:1(9Z)_18:2(9Z,12Z)) [plastoglobuli]
   Genes: ATJea_1G51100

146. phytyl ester synthase (PES_pg35_EXP_2), EC 2.3.1.-
   [FA0705] CoA 16:1(7Z) [cis-hexadec-7-enoyl-CoA] [chloroplastMembrane] + [GL0201] DG(18:1(9Z)_18:2(9Z,12Z)) [chloroplastMembrane] + 0.462339 prot_G00950 [chloroplast] -> CoA [chloroplast] + [GL0301] TG(16:1(7Z)_18:1(9Z)_18:2(9Z,12Z)) [plastoglobuli]
   Genes: ATJea_3G35840

147. phytyl ester synthase (PES_pg36_EXP_1), EC 2.3.1.-
   [FA0705] CoA 16:1(7Z) [cis-hexadec-7-enoyl-CoA] [chloroplastMembrane] + [GL0201] DG(18:2(9Z,12Z)/18:2(9Z,12Z)) [chloroplastMembrane] + 0.459449 prot_G00317 [chloroplast] -> CoA [chloroplast] + [GL0301] TG(16:1(7Z)_18:2(9Z,12Z)_18:2(9Z,12Z)) [plastoglobuli]
   Genes: ATJea_1G51100

148. phytyl ester synthase (PES_pg36_EXP_2), EC 2.3.1.-
   [FA0705] CoA 16:1(7Z) [cis-hexadec-7-enoyl-CoA] [chloroplastMembrane] + [GL0201] DG(18:2(9Z,12Z)/18:2(9Z,12Z)) [chloroplastMembrane] + 0.462339 prot_G00950 [chloroplast] -> CoA [chloroplast] + [GL0301] TG(16:1(7Z)_18:2(9Z,12Z)_18:2(9Z,12Z)) [plastoglobuli]
   Genes: ATJea_3G35840

149. phytyl ester synthase (PES_pg39_EXP_1), EC 2.3.1.-
   [FA0705] CoA 16:2(7Z,10Z) [(7Z,10Z)-Hexadecadienoyl-CoA] [chloroplastMembrane] + [GL0201] DG(16:0/16:0) [chloroplastMembrane] + 0.459449 prot_G00317 [chloroplast] -> CoA [chloroplast] + [GL0301] TG(16:0/16:0/16:2(7Z,10Z)) [plastoglobuli]
   Genes: ATJea_1G51100

150. phytyl ester synthase (PES_pg39_EXP_2), EC 2.3.1.-
   [FA0705] CoA 16:2(7Z,10Z) [(7Z,10Z)-Hexadecadienoyl-CoA] [chloroplastMembrane] + [GL0201] DG(16:0/16:0) [chloroplastMembrane] + 0.462339 prot_G00950 [chloroplast] -> CoA [chloroplast] + [GL0301] TG(16:0/16:0/16:2(7Z,10Z)) [plastoglobuli]
   Genes: ATJea_3G35840

151. phytyl ester synthase (PES_pg3_EXP_1), EC 2.3.1.-
   [FA0706] 16:0-acp [Hexadecanoyl-[acyl-carrier-protein]] [chloroplast] + [GL0201] DG(16:1(7Z)/16:1(7Z)) [chloroplastMembrane] + 0.459449 prot_G00317 [chloroplast] -> holo-[acyl-carrier-protein] [chloroplast] + [GL0301] TG(16:0_16:1(7Z)_16:1(7Z)) [plastoglobuli]
   Genes: ATJea_1G51100

152. phytyl ester synthase (PES_pg3_EXP_2), EC 2.3.1.-
   [FA0706] 16:0-acp [Hexadecanoyl-[acyl-carrier-protein]] [chloroplast] + [GL0201] DG(16:1(7Z)/16:1(7Z)) [chloroplastMembrane] + 0.462339 prot_G00950 [chloroplast] -> holo-[acyl-carrier-protein] [chloroplast] + [GL0301] TG(16:0_16:1(7Z)_16:1(7Z)) [plastoglobuli]
   Genes: ATJea_3G35840

153. phytyl ester synthase (PES_pg40_EXP_1), EC 2.3.1.-
   [FA0705] CoA 16:2(7Z,10Z) [(7Z,10Z)-Hexadecadienoyl-CoA] [chloroplastMembrane] + [GL0201] DG(16:1(7Z)_16:0) [chloroplastMembrane] + 0.459449 prot_G00317 [chloroplast] -> CoA [chloroplast] + [GL0301] TG(16:0_16:1(7Z)_16:2(7Z,10Z)) [plastoglobuli]
   Genes: ATJea_1G51100

154. phytyl ester synthase (PES_pg40_EXP_2), EC 2.3.1.-
   [FA0705] CoA 16:2(7Z,10Z) [(7Z,10Z)-Hexadecadienoyl-CoA] [chloroplastMembrane] + [GL0201] DG(16:1(7Z)_16:0) [chloroplastMembrane] + 0.462339 prot_G00950 [chloroplast] -> CoA [chloroplast] + [GL0301] TG(16:0_16:1(7Z)_16:2(7Z,10Z)) [plastoglobuli]
   Genes: ATJea_3G35840

155. phytyl ester synthase (PES_pg41_EXP_1), EC 2.3.1.-
   [FA0705] CoA 16:2(7Z,10Z) [(7Z,10Z)-Hexadecadienoyl-CoA] [chloroplastMembrane] + [GL0201] DG(16:1(7Z)/16:1(7Z)) [chloroplastMembrane] + 0.459449 prot_G00317 [chloroplast] -> CoA [chloroplast] + [GL0301] TG(16:1(7Z)_16:1(7Z)_16:2(7Z,10Z)) [plastoglobuli]
   Genes: ATJea_1G51100

156. phytyl ester synthase (PES_pg41_EXP_2), EC 2.3.1.-
   [FA0705] CoA 16:2(7Z,10Z) [(7Z,10Z)-Hexadecadienoyl-CoA] [chloroplastMembrane] + [GL0201] DG(16:1(7Z)/16:1(7Z)) [chloroplastMembrane] + 0.462339 prot_G00950 [chloroplast] -> CoA [chloroplast] + [GL0301] TG(16:1(7Z)_16:1(7Z)_16:2(7Z,10Z)) [plastoglobuli]
   Genes: ATJea_3G35840

157. phytyl ester synthase (PES_pg42_EXP_1), EC 2.3.1.-
   [FA0705] CoA 16:2(7Z,10Z) [(7Z,10Z)-Hexadecadienoyl-CoA] [chloroplastMembrane] + [GL0201] DG(16:1(7Z)_16:2(7Z,10Z)) [chloroplastMembrane] + 0.459449 prot_G00317 [chloroplast] -> CoA [chloroplast] + [GL0301] TG(16:1(7Z)_16:2(7Z,10Z)_16:2(7Z,10Z)) [plastoglobuli]
   Genes: ATJea_1G51100

158. phytyl ester synthase (PES_pg42_EXP_2), EC 2.3.1.-
   [FA0705] CoA 16:2(7Z,10Z) [(7Z,10Z)-Hexadecadienoyl-CoA] [chloroplastMembrane] + [GL0201] DG(16:1(7Z)_16:2(7Z,10Z)) [chloroplastMembrane] + 0.462339 prot_G00950 [chloroplast] -> CoA [chloroplast] + [GL0301] TG(16:1(7Z)_16:2(7Z,10Z)_16:2(7Z,10Z)) [plastoglobuli]
   Genes: ATJea_3G35840

159. phytyl ester synthase (PES_pg43_EXP_1), EC 2.3.1.-
   [FA0705] CoA 16:2(7Z,10Z) [(7Z,10Z)-Hexadecadienoyl-CoA] [chloroplastMembrane] + [GL0201] DG(16:2(7Z,10Z)/16:2(7Z,10Z)) [chloroplastMembrane] + 0.459449 prot_G00317 [chloroplast] -> CoA [chloroplast] + [GL0301] TG(16:2(7Z,10Z)/16:2(7Z,10Z)/16:2(7Z,10Z)) [plastoglobuli]
   Genes: ATJea_1G51100

160. phytyl ester synthase (PES_pg43_EXP_2), EC 2.3.1.-
   [FA0705] CoA 16:2(7Z,10Z) [(7Z,10Z)-Hexadecadienoyl-CoA] [chloroplastMembrane] + [GL0201] DG(16:2(7Z,10Z)/16:2(7Z,10Z)) [chloroplastMembrane] + 0.462339 prot_G00950 [chloroplast] -> CoA [chloroplast] + [GL0301] TG(16:2(7Z,10Z)/16:2(7Z,10Z)/16:2(7Z,10Z)) [plastoglobuli]
   Genes: ATJea_3G35840

161. phytyl ester synthase (PES_pg44_EXP_1), EC 2.3.1.-
   [FA0705] CoA 16:2(7Z,10Z) [(7Z,10Z)-Hexadecadienoyl-CoA] [chloroplastMembrane] + [GL0201] DG(16:2(7Z,10Z)/16:3(7Z,10Z,13Z)) [chloroplastMembrane] + 0.459449 prot_G00317 [chloroplast] -> CoA [chloroplast] + [GL0301] TG(16:2(7Z,10Z)_16:2(7Z,10Z)_16:3(7Z,10Z,13Z)) [plastoglobuli]
   Genes: ATJea_1G51100

162. phytyl ester synthase (PES_pg44_EXP_2), EC 2.3.1.-
   [FA0705] CoA 16:2(7Z,10Z) [(7Z,10Z)-Hexadecadienoyl-CoA] [chloroplastMembrane] + [GL0201] DG(16:2(7Z,10Z)/16:3(7Z,10Z,13Z)) [chloroplastMembrane] + 0.462339 prot_G00950 [chloroplast] -> CoA [chloroplast] + [GL0301] TG(16:2(7Z,10Z)_16:2(7Z,10Z)_16:3(7Z,10Z,13Z)) [plastoglobuli]
   Genes: ATJea_3G35840

163. phytyl ester synthase (PES_pg45_EXP_1), EC 2.3.1.-
   [FA0705] CoA 16:2(7Z,10Z) [(7Z,10Z)-Hexadecadienoyl-CoA] [chloroplastMembrane] + [GL0201] DG(18:1(9Z)/16:0), prokaryotic [chloroplastMembrane] + 0.459449 prot_G00317 [chloroplast] -> CoA [chloroplast] + [GL0301] TG(16:0_16:2(7Z,10Z)_18:1(9Z)) [plastoglobuli]
   Genes: ATJea_1G51100

164. phytyl ester synthase (PES_pg45_EXP_2), EC 2.3.1.-
   [FA0705] CoA 16:2(7Z,10Z) [(7Z,10Z)-Hexadecadienoyl-CoA] [chloroplastMembrane] + [GL0201] DG(18:1(9Z)/16:0), prokaryotic [chloroplastMembrane] + 0.462339 prot_G00950 [chloroplast] -> CoA [chloroplast] + [GL0301] TG(16:0_16:2(7Z,10Z)_18:1(9Z)) [plastoglobuli]
   Genes: ATJea_3G35840

165. phytyl ester synthase (PES_pg46_EXP_1), EC 2.3.1.-
   [FA0705] CoA 16:2(7Z,10Z) [(7Z,10Z)-Hexadecadienoyl-CoA] [chloroplastMembrane] + [GL0201] DG(18:1(9Z)/16:1(7Z)), prokaryotic [chloroplastMembrane] + 0.459449 prot_G00317 [chloroplast] -> CoA [chloroplast] + [GL0301] TG(16:1(7Z)_16:2(7Z,10Z)_18:1(9Z)) [plastoglobuli]
   Genes: ATJea_1G51100

166. phytyl ester synthase (PES_pg46_EXP_2), EC 2.3.1.-
   [FA0705] CoA 16:2(7Z,10Z) [(7Z,10Z)-Hexadecadienoyl-CoA] [chloroplastMembrane] + [GL0201] DG(18:1(9Z)/16:1(7Z)), prokaryotic [chloroplastMembrane] + 0.462339 prot_G00950 [chloroplast] -> CoA [chloroplast] + [GL0301] TG(16:1(7Z)_16:2(7Z,10Z)_18:1(9Z)) [plastoglobuli]
   Genes: ATJea_3G35840

167. phytyl ester synthase (PES_pg47_EXP_1), EC 2.3.1.-
   [FA0705] CoA 16:2(7Z,10Z) [(7Z,10Z)-Hexadecadienoyl-CoA] [chloroplastMembrane] + [GL0201] DG(16:0/18:3(9Z,12Z,15Z)), eukaryotic [chloroplastMembrane] + 0.459449 prot_G00317 [chloroplast] -> CoA [chloroplast] + [GL0301] TG(16:0_16:2(7Z,10Z)_18:3(9Z,12Z,15Z)) [plastoglobuli]
   Genes: ATJea_1G51100

168. phytyl ester synthase (PES_pg47_EXP_2), EC 2.3.1.-
   [FA0705] CoA 16:2(7Z,10Z) [(7Z,10Z)-Hexadecadienoyl-CoA] [chloroplastMembrane] + [GL0201] DG(16:0/18:3(9Z,12Z,15Z)), eukaryotic [chloroplastMembrane] + 0.462339 prot_G00950 [chloroplast] -> CoA [chloroplast] + [GL0301] TG(16:0_16:2(7Z,10Z)_18:3(9Z,12Z,15Z)) [plastoglobuli]
   Genes: ATJea_3G35840

169. phytyl ester synthase (PES_pg48_EXP_1), EC 2.3.1.-
   [FA0705] CoA 16:2(7Z,10Z) [(7Z,10Z)-Hexadecadienoyl-CoA] [chloroplastMembrane] + [GL0201] DG(18:1(9Z)/16:2(7Z,10Z)), prokaryotic [chloroplastMembrane] + 0.459449 prot_G00317 [chloroplast] -> CoA [chloroplast] + [GL0301] TG(16:2(7Z,10Z)_16:2(7Z,10Z)_18:1(9Z)) [plastoglobuli]
   Genes: ATJea_1G51100

170. phytyl ester synthase (PES_pg48_EXP_2), EC 2.3.1.-
   [FA0705] CoA 16:2(7Z,10Z) [(7Z,10Z)-Hexadecadienoyl-CoA] [chloroplastMembrane] + [GL0201] DG(18:1(9Z)/16:2(7Z,10Z)), prokaryotic [chloroplastMembrane] + 0.462339 prot_G00950 [chloroplast] -> CoA [chloroplast] + [GL0301] TG(16:2(7Z,10Z)_16:2(7Z,10Z)_18:1(9Z)) [plastoglobuli]
   Genes: ATJea_3G35840

171. phytyl ester synthase (PES_pg49_EXP_1), EC 2.3.1.-
   [FA0705] CoA 16:2(7Z,10Z) [(7Z,10Z)-Hexadecadienoyl-CoA] [chloroplastMembrane] + [GL0201] DG(18:2(9Z,12Z)/16:1(7Z)), prokaryotic [chloroplastMembrane] + 0.459449 prot_G00317 [chloroplast] -> CoA [chloroplast] + [GL0301] TG(16:1(7Z)_16:2(7Z,10Z)_18:2(9Z,12Z)) [plastoglobuli]
   Genes: ATJea_1G51100

172. phytyl ester synthase (PES_pg49_EXP_2), EC 2.3.1.-
   [FA0705] CoA 16:2(7Z,10Z) [(7Z,10Z)-Hexadecadienoyl-CoA] [chloroplastMembrane] + [GL0201] DG(18:2(9Z,12Z)/16:1(7Z)), prokaryotic [chloroplastMembrane] + 0.462339 prot_G00950 [chloroplast] -> CoA [chloroplast] + [GL0301] TG(16:1(7Z)_16:2(7Z,10Z)_18:2(9Z,12Z)) [plastoglobuli]
   Genes: ATJea_3G35840

173. phytyl ester synthase (PES_pg4_EXP_1), EC 2.3.1.-
   [FA0706] 16:0-acp [Hexadecanoyl-[acyl-carrier-protein]] [chloroplast] + [GL0201] DG(16:1(7Z)_16:2(7Z,10Z)) [chloroplastMembrane] + 0.459449 prot_G00317 [chloroplast] -> holo-[acyl-carrier-protein] [chloroplast] + [GL0301] TG(16:0_16:1(7Z)_16:2(7Z,10Z)) [plastoglobuli]
   Genes: ATJea_1G51100

174. phytyl ester synthase (PES_pg4_EXP_2), EC 2.3.1.-
   [FA0706] 16:0-acp [Hexadecanoyl-[acyl-carrier-protein]] [chloroplast] + [GL0201] DG(16:1(7Z)_16:2(7Z,10Z)) [chloroplastMembrane] + 0.462339 prot_G00950 [chloroplast] -> holo-[acyl-carrier-protein] [chloroplast] + [GL0301] TG(16:0_16:1(7Z)_16:2(7Z,10Z)) [plastoglobuli]
   Genes: ATJea_3G35840

175. phytyl ester synthase (PES_pg50_EXP_1), EC 2.3.1.-
   [FA0705] CoA 16:2(7Z,10Z) [(7Z,10Z)-Hexadecadienoyl-CoA] [chloroplastMembrane] + [GL0201] DG(18:2(9Z,12Z)/16:2(7Z,10Z)), prokaryotic [chloroplastMembrane] + 0.459449 prot_G00317 [chloroplast] -> CoA [chloroplast] + [GL0301] TG(16:2(7Z,10Z)_16:2(7Z,10Z)_18:2(9Z,12Z)) [plastoglobuli]
   Genes: ATJea_1G51100

176. phytyl ester synthase (PES_pg50_EXP_2), EC 2.3.1.-
   [FA0705] CoA 16:2(7Z,10Z) [(7Z,10Z)-Hexadecadienoyl-CoA] [chloroplastMembrane] + [GL0201] DG(18:2(9Z,12Z)/16:2(7Z,10Z)), prokaryotic [chloroplastMembrane] + 0.462339 prot_G00950 [chloroplast] -> CoA [chloroplast] + [GL0301] TG(16:2(7Z,10Z)_16:2(7Z,10Z)_18:2(9Z,12Z)) [plastoglobuli]
   Genes: ATJea_3G35840

177. phytyl ester synthase (PES_pg51_EXP_1), EC 2.3.1.-
   [FA0705] CoA 16:2(7Z,10Z) [(7Z,10Z)-Hexadecadienoyl-CoA] [chloroplastMembrane] + [GL0201] DG(18:2(9Z,12Z)/16:3(7Z,10Z,13Z)), prokaryotic [chloroplastMembrane] + 0.459449 prot_G00317 [chloroplast] -> CoA [chloroplast] + [GL0301] TG(16:2(7Z,10Z)_16:3(7Z,10Z,13Z)_18:2(9Z,12Z)) [plastoglobuli]
   Genes: ATJea_1G51100

178. phytyl ester synthase (PES_pg51_EXP_2), EC 2.3.1.-
   [FA0705] CoA 16:2(7Z,10Z) [(7Z,10Z)-Hexadecadienoyl-CoA] [chloroplastMembrane] + [GL0201] DG(18:2(9Z,12Z)/16:3(7Z,10Z,13Z)), prokaryotic [chloroplastMembrane] + 0.462339 prot_G00950 [chloroplast] -> CoA [chloroplast] + [GL0301] TG(16:2(7Z,10Z)_16:3(7Z,10Z,13Z)_18:2(9Z,12Z)) [plastoglobuli]
   Genes: ATJea_3G35840

179. phytyl ester synthase (PES_pg52_EXP_1), EC 2.3.1.-
   [FA0705] CoA 16:2(7Z,10Z) [(7Z,10Z)-Hexadecadienoyl-CoA] [chloroplastMembrane] + [GL0201] DG(18:3(9Z,12Z,15Z)/16:2(7Z,10Z)), prokaryotic [chloroplastMembrane] + 0.459449 prot_G00317 [chloroplast] -> CoA [chloroplast] + [GL0301] TG(16:2(7Z,10Z)_16:2(7Z,10Z)_18:3(9Z,12Z,15Z)) [plastoglobuli]
   Genes: ATJea_1G51100

180. phytyl ester synthase (PES_pg52_EXP_2), EC 2.3.1.-
   [FA0705] CoA 16:2(7Z,10Z) [(7Z,10Z)-Hexadecadienoyl-CoA] [chloroplastMembrane] + [GL0201] DG(18:3(9Z,12Z,15Z)/16:2(7Z,10Z)), prokaryotic [chloroplastMembrane] + 0.462339 prot_G00950 [chloroplast] -> CoA [chloroplast] + [GL0301] TG(16:2(7Z,10Z)_16:2(7Z,10Z)_18:3(9Z,12Z,15Z)) [plastoglobuli]
   Genes: ATJea_3G35840

181. phytyl ester synthase (PES_pg53_EXP_1), EC 2.3.1.-
   [FA0705] CoA 16:2(7Z,10Z) [(7Z,10Z)-Hexadecadienoyl-CoA] [chloroplastMembrane] + [GL0201] DG(18:3(9Z,12Z,15Z)/16:3(7Z,10Z,13Z)), prokaryotic [chloroplastMembrane] + 0.459449 prot_G00317 [chloroplast] -> CoA [chloroplast] + [GL0301] TG(16:2(7Z,10Z)_16:3(7Z,10Z,13Z)_18:3(9Z,12Z,15Z)) [plastoglobuli]
   Genes: ATJea_1G51100

182. phytyl ester synthase (PES_pg53_EXP_2), EC 2.3.1.-
   [FA0705] CoA 16:2(7Z,10Z) [(7Z,10Z)-Hexadecadienoyl-CoA] [chloroplastMembrane] + [GL0201] DG(18:3(9Z,12Z,15Z)/16:3(7Z,10Z,13Z)), prokaryotic [chloroplastMembrane] + 0.462339 prot_G00950 [chloroplast] -> CoA [chloroplast] + [GL0301] TG(16:2(7Z,10Z)_16:3(7Z,10Z,13Z)_18:3(9Z,12Z,15Z)) [plastoglobuli]
   Genes: ATJea_3G35840

183. phytyl ester synthase (PES_pg54_EXP_1), EC 2.3.1.-
   [FA0705] CoA 16:2(7Z,10Z) [(7Z,10Z)-Hexadecadienoyl-CoA] [chloroplastMembrane] + [GL0201] DG(18:1(9Z)_18:2(9Z,12Z)) [chloroplastMembrane] + 0.459449 prot_G00317 [chloroplast] -> CoA [chloroplast] + [GL0301] TG(16:2(7Z,10Z)_18:1(9Z)_18:2(9Z,12Z)) [plastoglobuli]
   Genes: ATJea_1G51100

184. phytyl ester synthase (PES_pg54_EXP_2), EC 2.3.1.-
   [FA0705] CoA 16:2(7Z,10Z) [(7Z,10Z)-Hexadecadienoyl-CoA] [chloroplastMembrane] + [GL0201] DG(18:1(9Z)_18:2(9Z,12Z)) [chloroplastMembrane] + 0.462339 prot_G00950 [chloroplast] -> CoA [chloroplast] + [GL0301] TG(16:2(7Z,10Z)_18:1(9Z)_18:2(9Z,12Z)) [plastoglobuli]
   Genes: ATJea_3G35840

185. phytyl ester synthase (PES_pg55_EXP_1), EC 2.3.1.-
   [FA0705] CoA 16:2(7Z,10Z) [(7Z,10Z)-Hexadecadienoyl-CoA] [chloroplastMembrane] + [GL0201] DG(18:2(9Z,12Z)/18:2(9Z,12Z)) [chloroplastMembrane] + 0.459449 prot_G00317 [chloroplast] -> CoA [chloroplast] + [GL0301] TG(16:2(7Z,10Z)_18:2(9Z,12Z)_18:2(9Z,12Z)) [plastoglobuli]
   Genes: ATJea_1G51100

186. phytyl ester synthase (PES_pg55_EXP_2), EC 2.3.1.-
   [FA0705] CoA 16:2(7Z,10Z) [(7Z,10Z)-Hexadecadienoyl-CoA] [chloroplastMembrane] + [GL0201] DG(18:2(9Z,12Z)/18:2(9Z,12Z)) [chloroplastMembrane] + 0.462339 prot_G00950 [chloroplast] -> CoA [chloroplast] + [GL0301] TG(16:2(7Z,10Z)_18:2(9Z,12Z)_18:2(9Z,12Z)) [plastoglobuli]
   Genes: ATJea_3G35840

187. phytyl ester synthase (PES_pg58_EXP_1), EC 2.3.1.-
   [FA0705] CoA 16:3(7Z,10Z,13Z) [(7Z,10Z,13Z)-Hexadecatrienoyl-CoA] [chloroplastMembrane] + [GL0201] DG(16:0/16:0) [chloroplastMembrane] + 0.459449 prot_G00317 [chloroplast] -> CoA [chloroplast] + [GL0301] TG(16:0/16:0/16:3(7Z,10Z,13Z)) [plastoglobuli]
   Genes: ATJea_1G51100

188. phytyl ester synthase (PES_pg58_EXP_2), EC 2.3.1.-
   [FA0705] CoA 16:3(7Z,10Z,13Z) [(7Z,10Z,13Z)-Hexadecatrienoyl-CoA] [chloroplastMembrane] + [GL0201] DG(16:0/16:0) [chloroplastMembrane] + 0.462339 prot_G00950 [chloroplast] -> CoA [chloroplast] + [GL0301] TG(16:0/16:0/16:3(7Z,10Z,13Z)) [plastoglobuli]
   Genes: ATJea_3G35840

189. phytyl ester synthase (PES_pg59_EXP_1), EC 2.3.1.-
   [FA0705] CoA 16:3(7Z,10Z,13Z) [(7Z,10Z,13Z)-Hexadecatrienoyl-CoA] [chloroplastMembrane] + [GL0201] DG(16:1(7Z)_16:0) [chloroplastMembrane] + 0.459449 prot_G00317 [chloroplast] -> CoA [chloroplast] + [GL0301] TG(16:1(7Z)/16:0/16:3(7Z,10Z,13Z)) [plastoglobuli]
   Genes: ATJea_1G51100

190. phytyl ester synthase (PES_pg59_EXP_2), EC 2.3.1.-
   [FA0705] CoA 16:3(7Z,10Z,13Z) [(7Z,10Z,13Z)-Hexadecatrienoyl-CoA] [chloroplastMembrane] + [GL0201] DG(16:1(7Z)_16:0) [chloroplastMembrane] + 0.462339 prot_G00950 [chloroplast] -> CoA [chloroplast] + [GL0301] TG(16:1(7Z)/16:0/16:3(7Z,10Z,13Z)) [plastoglobuli]
   Genes: ATJea_3G35840

191. phytyl ester synthase (PES_pg5_EXP_1), EC 2.3.1.-
   [FA0706] 16:0-acp [Hexadecanoyl-[acyl-carrier-protein]] [chloroplast] + [GL0201] DG(16:2(7Z,10Z)/16:2(7Z,10Z)) [chloroplastMembrane] + 0.459449 prot_G00317 [chloroplast] -> holo-[acyl-carrier-protein] [chloroplast] + [GL0301] TG(16:2(7Z,10Z)/16:2(7Z,10Z)/16:0) [plastoglobuli]
   Genes: ATJea_1G51100

192. phytyl ester synthase (PES_pg5_EXP_2), EC 2.3.1.-
   [FA0706] 16:0-acp [Hexadecanoyl-[acyl-carrier-protein]] [chloroplast] + [GL0201] DG(16:2(7Z,10Z)/16:2(7Z,10Z)) [chloroplastMembrane] + 0.462339 prot_G00950 [chloroplast] -> holo-[acyl-carrier-protein] [chloroplast] + [GL0301] TG(16:2(7Z,10Z)/16:2(7Z,10Z)/16:0) [plastoglobuli]
   Genes: ATJea_3G35840

193. phytyl ester synthase (PES_pg60_EXP_1), EC 2.3.1.-
   [FA0705] CoA 16:3(7Z,10Z,13Z) [(7Z,10Z,13Z)-Hexadecatrienoyl-CoA] [chloroplastMembrane] + [GL0201] DG(16:1(7Z)/16:1(7Z)) [chloroplastMembrane] + 0.459449 prot_G00317 [chloroplast] -> CoA [chloroplast] + [GL0301] TG(16:1(7Z)/16:1(7Z)/16:3(7Z,10Z,13Z)) [plastoglobuli]
   Genes: ATJea_1G51100

194. phytyl ester synthase (PES_pg60_EXP_2), EC 2.3.1.-
   [FA0705] CoA 16:3(7Z,10Z,13Z) [(7Z,10Z,13Z)-Hexadecatrienoyl-CoA] [chloroplastMembrane] + [GL0201] DG(16:1(7Z)/16:1(7Z)) [chloroplastMembrane] + 0.462339 prot_G00950 [chloroplast] -> CoA [chloroplast] + [GL0301] TG(16:1(7Z)/16:1(7Z)/16:3(7Z,10Z,13Z)) [plastoglobuli]
   Genes: ATJea_3G35840

195. phytyl ester synthase (PES_pg61_EXP_1), EC 2.3.1.-
   [FA0705] CoA 16:3(7Z,10Z,13Z) [(7Z,10Z,13Z)-Hexadecatrienoyl-CoA] [chloroplastMembrane] + [GL0201] DG(16:1(7Z)_16:2(7Z,10Z)) [chloroplastMembrane] + 0.459449 prot_G00317 [chloroplast] -> CoA [chloroplast] + [GL0301] TG(16:1(7Z)_16:2(7Z,10Z)_16:3(7Z,10Z,13Z)) [plastoglobuli]
   Genes: ATJea_1G51100

196. phytyl ester synthase (PES_pg61_EXP_2), EC 2.3.1.-
   [FA0705] CoA 16:3(7Z,10Z,13Z) [(7Z,10Z,13Z)-Hexadecatrienoyl-CoA] [chloroplastMembrane] + [GL0201] DG(16:1(7Z)_16:2(7Z,10Z)) [chloroplastMembrane] + 0.462339 prot_G00950 [chloroplast] -> CoA [chloroplast] + [GL0301] TG(16:1(7Z)_16:2(7Z,10Z)_16:3(7Z,10Z,13Z)) [plastoglobuli]
   Genes: ATJea_3G35840

197. phytyl ester synthase (PES_pg62_EXP_1), EC 2.3.1.-
   [FA0705] CoA 16:3(7Z,10Z,13Z) [(7Z,10Z,13Z)-Hexadecatrienoyl-CoA] [chloroplastMembrane] + [GL0201] DG(16:2(7Z,10Z)/16:2(7Z,10Z)) [chloroplastMembrane] + 0.459449 prot_G00317 [chloroplast] -> CoA [chloroplast] + [GL0301] TG(16:2(7Z,10Z)_16:2(7Z,10Z)_16:3(7Z,10Z,13Z)) [plastoglobuli]
   Genes: ATJea_1G51100

198. phytyl ester synthase (PES_pg62_EXP_2), EC 2.3.1.-
   [FA0705] CoA 16:3(7Z,10Z,13Z) [(7Z,10Z,13Z)-Hexadecatrienoyl-CoA] [chloroplastMembrane] + [GL0201] DG(16:2(7Z,10Z)/16:2(7Z,10Z)) [chloroplastMembrane] + 0.462339 prot_G00950 [chloroplast] -> CoA [chloroplast] + [GL0301] TG(16:2(7Z,10Z)_16:2(7Z,10Z)_16:3(7Z,10Z,13Z)) [plastoglobuli]
   Genes: ATJea_3G35840

199. phytyl ester synthase (PES_pg63_EXP_1), EC 2.3.1.-
   [FA0705] CoA 16:3(7Z,10Z,13Z) [(7Z,10Z,13Z)-Hexadecatrienoyl-CoA] [chloroplastMembrane] + [GL0201] DG(16:2(7Z,10Z)/16:3(7Z,10Z,13Z)) [chloroplastMembrane] + 0.459449 prot_G00317 [chloroplast] -> CoA [chloroplast] + [GL0301] TG(16:2(7Z,10Z)/16:3(7Z,10Z,13Z)/16:3(7Z,10Z,13Z)) [plastoglobuli]
   Genes: ATJea_1G51100

200. phytyl ester synthase (PES_pg63_EXP_2), EC 2.3.1.-
   [FA0705] CoA 16:3(7Z,10Z,13Z) [(7Z,10Z,13Z)-Hexadecatrienoyl-CoA] [chloroplastMembrane] + [GL0201] DG(16:2(7Z,10Z)/16:3(7Z,10Z,13Z)) [chloroplastMembrane] + 0.462339 prot_G00950 [chloroplast] -> CoA [chloroplast] + [GL0301] TG(16:2(7Z,10Z)/16:3(7Z,10Z,13Z)/16:3(7Z,10Z,13Z)) [plastoglobuli]
   Genes: ATJea_3G35840

201. phytyl ester synthase (PES_pg64_EXP_1), EC 2.3.1.-
   [FA0705] CoA 16:3(7Z,10Z,13Z) [(7Z,10Z,13Z)-Hexadecatrienoyl-CoA] [chloroplastMembrane] + [GL0201] DG(18:1(9Z)/16:0), prokaryotic [chloroplastMembrane] + 0.459449 prot_G00317 [chloroplast] -> CoA [chloroplast] + [GL0301] TG(18:1(9Z)/16:0/16:3(7Z,10Z,13Z)) [plastoglobuli]
   Genes: ATJea_1G51100

202. phytyl ester synthase (PES_pg64_EXP_2), EC 2.3.1.-
   [FA0705] CoA 16:3(7Z,10Z,13Z) [(7Z,10Z,13Z)-Hexadecatrienoyl-CoA] [chloroplastMembrane] + [GL0201] DG(18:1(9Z)/16:0), prokaryotic [chloroplastMembrane] + 0.462339 prot_G00950 [chloroplast] -> CoA [chloroplast] + [GL0301] TG(18:1(9Z)/16:0/16:3(7Z,10Z,13Z)) [plastoglobuli]
   Genes: ATJea_3G35840

203. phytyl ester synthase (PES_pg65_EXP_1), EC 2.3.1.-
   [FA0705] CoA 16:3(7Z,10Z,13Z) [(7Z,10Z,13Z)-Hexadecatrienoyl-CoA] [chloroplastMembrane] + [GL0201] DG(18:1(9Z)/16:1(7Z)), prokaryotic [chloroplastMembrane] + 0.459449 prot_G00317 [chloroplast] -> CoA [chloroplast] + [GL0301] TG(18:1(9Z)/16:1(7Z)/16:3(7Z,10Z,13Z)) [plastoglobuli]
   Genes: ATJea_1G51100

204. phytyl ester synthase (PES_pg65_EXP_2), EC 2.3.1.-
   [FA0705] CoA 16:3(7Z,10Z,13Z) [(7Z,10Z,13Z)-Hexadecatrienoyl-CoA] [chloroplastMembrane] + [GL0201] DG(18:1(9Z)/16:1(7Z)), prokaryotic [chloroplastMembrane] + 0.462339 prot_G00950 [chloroplast] -> CoA [chloroplast] + [GL0301] TG(18:1(9Z)/16:1(7Z)/16:3(7Z,10Z,13Z)) [plastoglobuli]
   Genes: ATJea_3G35840

205. phytyl ester synthase (PES_pg66_EXP_1), EC 2.3.1.-
   [FA0705] CoA 16:3(7Z,10Z,13Z) [(7Z,10Z,13Z)-Hexadecatrienoyl-CoA] [chloroplastMembrane] + [GL0201] DG(16:0/18:3(9Z,12Z,15Z)), eukaryotic [chloroplastMembrane] + 0.459449 prot_G00317 [chloroplast] -> CoA [chloroplast] + [GL0301] TG(16:0_16:3(7Z,10Z,13Z)_18:3(9Z,12Z,15Z)) [plastoglobuli]
   Genes: ATJea_1G51100

206. phytyl ester synthase (PES_pg66_EXP_2), EC 2.3.1.-
   [FA0705] CoA 16:3(7Z,10Z,13Z) [(7Z,10Z,13Z)-Hexadecatrienoyl-CoA] [chloroplastMembrane] + [GL0201] DG(16:0/18:3(9Z,12Z,15Z)), eukaryotic [chloroplastMembrane] + 0.462339 prot_G00950 [chloroplast] -> CoA [chloroplast] + [GL0301] TG(16:0_16:3(7Z,10Z,13Z)_18:3(9Z,12Z,15Z)) [plastoglobuli]
   Genes: ATJea_3G35840

207. phytyl ester synthase (PES_pg67_EXP_1), EC 2.3.1.-
   [FA0705] CoA 16:3(7Z,10Z,13Z) [(7Z,10Z,13Z)-Hexadecatrienoyl-CoA] [chloroplastMembrane] + [GL0201] DG(18:1(9Z)/16:2(7Z,10Z)), prokaryotic [chloroplastMembrane] + 0.459449 prot_G00317 [chloroplast] -> CoA [chloroplast] + [GL0301] TG(16:2(7Z,10Z)_16:3(7Z,10Z,13Z)_18:1(9Z)) [plastoglobuli]
   Genes: ATJea_1G51100